Anaplerotic Reactions in an organism or community that the file does not name
Subsystem of SRR9275142.asm1 (Gibbons-Lab/2021_microbiome_course_data), a genome-scale metabolic model of an organism or community that the file does not name. It holds 4 reactions and 5 genes.
The model file names no subsystems; reactions are grouped by the subsystem or pathway that their identifiers have in BiGG, VMH, KEGG or MetaCyc, so a group may be only a fragment of its pathway.

- L-Malate + NADP+ => CO2 + NADPH + Pyruvate in the cytosol. Malic enzyme (NADP) (EC 1.1.1.40), encoded by k141_16_15.
- H2O + Diphosphate => H+ + 2 Phosphate in the cytosol. Inorganic diphosphatase (EC 3.6.1.1), encoded by k141_21_151 or k141_22_137 or k141_43_62.
- H2O + Inorganic triphosphate => H+ + Phosphate + Diphosphate in the cytosol. Inorganic triphosphatase (EC 3.6.1.25), encoded by k141_21_151 or k141_43_62.
- CO2 + H2O + Phosphoenolpyruvate => H+ + Oxaloacetate + Phosphate in the cytosol. Phosphoenolpyruvate carboxylase (EC 4.1.1.31), encoded by k141_18_21.

Genes: k141_16_15, k141_21_151, k141_22_137, k141_43_62, k141_18_21